One subsystem of AGORA2 Escherichia coli 2850400, a genome-scale metabolic model of Escherichia coli 2850400, version 2.01: 15 reactions and 23 genes.

1. 4-amino-5-hydroxymethyl-2-methylpyrimidine synthetase
   5-amino-1-(5-phospho-D-ribosyl)imidazole + Water -> 4-Amino-5-hydroxymethyl-2-methylpyrimidine + glycolaldehyde + 0.5 O2 + hydrogenphosphate  (cytosol)
   Genes: EC2850400_RS03025

2. hydroxymethylpyrimidine kinase (ATP), EC 2.7.1.49
   4-Amino-5-hydroxymethyl-2-methylpyrimidine + ATP -> 4-Amino-2-methyl-5-phosphomethylpyrimidine + ADP + proton  (cytosol)
   Genes: EC2850400_RS12400

3. phosphomethylpyrimidine kinase, EC 2.7.4.7
   4-Amino-2-methyl-5-phosphomethylpyrimidine + ATP -> 2-Methyl-4-amino-5-hydroxymethylpyrimidine diphosphate + ADP  (cytosol)
   Genes: 1116018.3.2398_18.peg

4. thiamine-phosphate diphosphorylase, EC 2.5.1.3
   2-Methyl-4-amino-5-hydroxymethylpyrimidine diphosphate + 4-Methyl-5-(2-phosphoethyl)-thiazole + proton -> Diphosphate + Thiamin monophosphate  (cytosol)
   Genes: EC2850400_RS03030

5. Thiamin Phosphatase, EC 3.1.3.1, 3.1.3.100, 3.1.3.2
   Water + Thiamin monophosphate -> hydrogenphosphate + Thiamin  (cytosol)
   Genes: WP_001388000.1

6. thiamine kinase, EC 2.7.1.89
   ATP + Thiamin -> ADP + proton + Thiamin monophosphate  (cytosol)
   Genes: EC2850400_RS17725 or WP_001116555.1

7. thiamine-phosphate kinase, EC 2.7.4.16
   ATP + Thiamin monophosphate -> ADP + Thiamine diphosphate  (cytosol)
   Genes: EC2850400_RS21475 or WP_000742085.1

8. Thiamine-phosphate diphosphorylase
   2-Methyl-4-amino-5-hydroxymethylpyrimidine diphosphate + 4-Methyl-5-[2-(phosphonooxy)ethyl]-1,3-thiazole-2-carboxylate + 2 proton <-> Carbon dioxide + Diphosphate + Thiamin monophosphate  (cytosol)
   Genes: 1116018.3.4407_5.peg

9. thiaminase, EC 3.5.99.2
   Water + Thiamin -> 4-Amino-5-hydroxymethyl-2-methylpyrimidine + 4-Methyl-5-(2-hydroxyethyl)-thiazole + proton  (cytosol)
   Genes: WP_001714991.1 or WP_000766897.1 or EC2850400_RS20290

10. hydroxyethylthiazole kinase, EC 2.7.1.50
   4-Methyl-5-(2-hydroxyethyl)-thiazole + ATP -> 4-Methyl-5-(2-phosphoethyl)-thiazole + ADP + proton  (cytosol)
   Genes: EC2850400_RS12395 or WP_001195588.1

11. 4-amino-2-methyl-5-phosphomethylpyrimidine synthetase
   5-amino-1-(5-phospho-D-ribosyl)imidazole + Water + Nicotinamide adenine dinucleotide -> 4-Amino-2-methyl-5-phosphomethylpyrimidine + 2 Formate + 3 proton + Nicotinamide adenine dinucleotide - reduced  (cytosol)

12. 4-amino-2-methyl-5-phosphomethylpyrimidine synthetase
   5-amino-1-(5-phospho-D-ribosyl)imidazole + S-Adenosyl-L-methionine -> 4-Amino-2-methyl-5-phosphomethylpyrimidine + carbon monoxide + 5-Deoxyadenosine + Formate + 2 proton + L-methionine  (cytosol)
   Genes: 1116018.3.4408_16.peg

13. tRNA uracil 4-sulfurtransferase
   Adenylyl-[ThiS protein] + S-sulfanylcysteine-[IscS protein] + Nicotinamide adenine dinucleotide phosphate - reduced <-> AMP + HS-[IscS protein] + Nicotinamide adenine dinucleotide phosphate + Thiocarboxy-[ThiS protein]  (cytosol)
   Genes: 1116018.3.427_21.peg

14. Thiazole synthase
   1-deoxy-D-xylulose 5-phosphate + Iminoglycine + Thiocarboxy-[ThiS protein] <-> 2-[(2R,5Z)-2-Carboxy-4-methylthiazol-5(2H)-ylidene]ethyl phosphate + 2 Water + proton + [ThiS protein]  (cytosol)
   Genes: 1116018.3.4404.peg

15. thiazole phosphate synthesis
   ATP + L-cysteine + 1-deoxy-D-xylulose 5-phosphate + L-tyrosine -> 4-Hydroxy-benzyl alcohol + 4-Methyl-5-(2-phosphoethyl)-thiazole + L-alanine + AMP + Carbon dioxide + Water + proton + Diphosphate  (cytosol)
   Genes: (WP_001166230.1 or EC2850400_RS03040) and EC2850400_RS03035 and WP_001387955.1 and unknown genes and EC2850400_RS03045

Subsystem: Thiamine metabolism